Galactose metabolism in Escherichia coli PA2
Subsystem of AGORA2 Escherichia coli PA2, a genome-scale metabolic model of Escherichia coli PA2, version 2.01. It holds 8 reactions and 9 genes.

1. Galactitol-1-phosphate dehydrogenase (GLTPD), EC 1.1.1.251
   Galactitol 1-phosphate + NAD+ <-> H+ + NADH + D-Tagatose 6-phosphate  (cytosol)
   Genes: ECPA2_RS11605
   MetaNetX MNXR2713

2. b-galactosidase (LACZ), EC 3.2.1.23
   H2O + Lactose -> D-Galactose + D-glucose  (cytosol)
   Genes: ECPA2_RS21570
   MetaNetX MNXR93705

3. Galactokinase (GALK), EC 2.7.1.6
   ATP + D-Galactose -> ADP + D-galactopyranose 1-phosphate + H+  (cytosol)
   Genes: ECPA2_RS19645
   MetaNetX MNXR32659

4. Galactose-1-Phosphate Uridylyltransferase (GALT), EC 2.7.7.10, 2.7.7.64
   D-galactopyranose 1-phosphate + H+ + UTP <-> Diphosphate + UDP-D-galactose(2-)  (cytosol)
   Genes: ECPA2_RS19640
   Rhea 14212; KEGG R00502; MetaNetX MNXR100014

5. UDPglucose 4-Epimerase (UDPG4E), EC 5.1.3.2
   UDPglucose <-> UDP-D-galactose(2-)  (cytosol)
   Genes: ECPA2_RS19635 or ECPA2_RS12005
   KEGG R00291; MetaNetX MNXR105057

6. UDPglucose-Hexose-1-Phosphate Uridylyltransferase (UGLT), EC 2.7.7.12
   D-galactopyranose 1-phosphate + UDPglucose <-> D-Glucose 1-phosphate + UDP-D-galactose(2-)  (cytosol)
   KEGG R00955; MetaNetX MNXR105090

7. UTP-Glucose-1-Phosphate Uridylyltransferase (GALU), EC 2.7.7.9
   D-Glucose 1-phosphate + H+ + UTP <-> Diphosphate + UDPglucose  (cytosol)
   Genes: ECPA2_RS12010 or ECPA2_RS16035
   MetaNetX MNXR69105

8. Tagatose-bisphosphate aldolase (TGBPA), EC 4.1.2.40
   D-Tagatose 1,6-biphosphate <-> Dihydroxyacetone phosphate + Glyceraldehyde 3-phosphate  (cytosol)
   Genes: ECPA2_RS06175
   MetaNetX MNXR51075

Genes: ECPA2_RS19645, ECPA2_RS19640, ECPA2_RS12010, ECPA2_RS16035, ECPA2_RS11605, ECPA2_RS21570, ECPA2_RS06175, ECPA2_RS19635, ECPA2_RS12005